Lactobacillus plantarum strain SRCM101060 (Tjmoutinho/Lactobacillus): Cysteine and methionine metabolism
Organism: Lactiplantibacillus plantarum
18 reactions and 18 genes.
The model file names no subsystems; reactions are grouped by the subsystem or pathway that their identifiers have in BiGG, VMH, KEGG or MetaCyc, so a group may be only a fragment of its pathway.

1. acetyl-CoA:L-serine O-acetyltransferase (rxn00423_c), EC 2.3.1.30
   Acetyl-CoA + L-Serine -> CoA + O-Acetyl-L-serine  (cytosol)
   Genes: 1590_._268_._peg_._1186

2. Methylthioadenosine methylthioribohydrolase (rxn01021_c), EC 3.2.2.16, 3.2.2.9
   H2O + 5-Methylthioadenosine <-> Adenine + 5-Methylthio-D-ribose  (cytosol)
   Genes: 1590_._268_._peg_._399 and 1590_._268_._peg_._399

3. S-Adenosyl-L-homocysteine homocysteinylribohydrolase (rxn00143_c), EC 3.2.2.9
   H2O + S-Adenosyl-homocysteine <-> Adenine + S-Ribosylhomocysteine  (cytosol)
   Genes: 1590_._268_._peg_._399 and 1590_._268_._peg_._399

4. L-Cysteine hydrogen-sulfide-lyase (deaminating; pyruvate-forming) (rxn00566_c), EC 4.1.99.1, 4.4.1.1, 4.4.1.28
   H2O + L-Cysteine -> NH3 + Pyruvate + H+ + H2S  (cytosol)
   Genes: 1590_._268_._peg_._1187

5. O4-succinyl-L-homoserine:hydrogen sulfide S-(3-amino-3-carboxypropyl)transferase (rxn05957_c), EC 2.5.1.-, 2.5.1.48
   H2S + O-Succinyl-L-homoserine -> Succinate + Homocysteine  (cytosol)
   Genes: 1590_._268_._peg_._1899

6. S-Adenosyl-L-methionine:L-homocysteine S-methyltransferase (rxn00452_c), EC 2.1.1.10
   S-Adenosyl-L-methionine + Homocysteine -> S-Adenosyl-homocysteine + L-Methionine + H+  (cytosol)
   Genes: 1590_._268_._peg_._1728

7. S-Adenosyl-L-homocysteine hydrolase (rxn00141_c), EC 3.3.1.1
   H2O + S-Adenosyl-homocysteine <-> Homocysteine + Adenosine  (cytosol)
   Genes: 1590_._268_._peg_._15

8. 5-Methyltetrahydropteroyltri-L-glutamate:L-homocysteine S-methyltransferase (rxn03052_c), EC 2.1.1.14
   Homocysteine + 5-Methyltetrahydropteroyltri-L-glutamate <-> L-Methionine + Tetrahydropteroyltri-L-glutamate  (cytosol)
   Genes: 1590_._268_._peg_._2123 or 1590_._268_._peg_._299

9. ATP:L-methionine S-adenosyltransferase (rxn00126_c), EC 2.5.1.6
   H2O + ATP + L-Methionine -> Phosphate + PPi + S-Adenosyl-L-methionine + H+  (cytosol)
   Genes: 1590_._268_._peg_._1731

10. 2-keto-4-methylthiobutyrate transamination (rxn05108_c), EC 2.6.1.5, 2.6.1.57
   L-Glutamate + 4-methylthio 2-oxobutyrate <-> 2-Oxoglutarate + L-Methionine  (cytosol)
   Genes: 1590_._268_._peg_._3081

11. 5-Methyltetrahydrofolate:L-homocysteine S-methyltransferase (rxn00693_c), EC 2.1.1.13
   Homocysteine + 5-Methyltetrahydrofolate -> L-Methionine + Tetrahydrofolate  (cytosol)

12. O-acetyl-L-homoserine:hydrogen sulfide S-(3-amino-3-carboxypropyl)transferase (rxn00952_c), EC 2.5.1.49, 4.2.99.10
   H2S + O-Acetyl-L-homoserine -> Acetate + Homocysteine  (cytosol)
   Genes: 1590_._268_._peg_._1899

13. O-Acetyl-L-homoserine succinate-lyase (adding cysteine) (rxn02302_c), EC 2.5.1.48
   L-Cysteine + O-Acetyl-L-homoserine <-> Acetate + H+ + Cystathionine  (cytosol)
   Genes: 1590_._268_._peg_._1379

14. Acetyl-CoA:L-homoserine O-acetyltransferase (rxn01303_c), EC 2.3.1.31
   Acetyl-CoA + L-Homoserine -> CoA + O-Acetyl-L-homoserine  (cytosol)
   Genes: 1590_._268_._peg_._2187

15. O-acetyl-L-homoserine acetate-lyase (L-homocysteine forming) (rxn06078_c)
   H2S2O3 + O-Acetyl-L-homoserine + trdrd -> Acetate + H+ + Sulfite + Homocysteine + trdox  (cytosol)
   Genes: 1590_._268_._peg_._1899

16. 3-Mercaptolactate:NAD+ oxidoreductase (rxn02228_c), EC 1.1.1.27
   NAD + 3-Mercaptolactate <-> NADH + H+ + Mercaptopyruvate  (cytosol)
   Genes: 1590_._268_._peg_._1001 or 1590_._268_._peg_._1769 or 1590_._268_._peg_._2197 or 1590_._268_._peg_._3043 or 1590_._268_._peg_._3180

17. Succinyl-CoA:L-homoserine O-succinyltransferase (rxn01304_c), EC 2.3.1.46
   Succinyl-CoA + L-Homoserine -> CoA + O-Succinyl-L-homoserine  (cytosol)
   Genes: 1590_._268_._peg_._1900

18. O-Succinyl-L-homoserine succinate-lyase (deaminating; 2-oxobutanoate-forming) (rxn00740_c), EC 2.5.1.48, 4.3.1.-
   H2O + O-Succinyl-L-homoserine -> NH3 + Succinate + H+ + 2-Oxobutyrate  (cytosol)
   Genes: 1590_._268_._peg_._1379

Genes: 1590_._268_._peg_._1186, 1590_._268_._peg_._399, 1590_._268_._peg_._1728, 1590_._268_._peg_._1899, 1590_._268_._peg_._2123, 1590_._268_._peg_._299, 1590_._268_._peg_._1187, 1590_._268_._peg_._1731, 1590_._268_._peg_._1379, 1590_._268_._peg_._2187, 1590_._268_._peg_._1001, 1590_._268_._peg_._1769, 1590_._268_._peg_._2197, 1590_._268_._peg_._3043, 1590_._268_._peg_._3180, 1590_._268_._peg_._3081, 1590_._268_._peg_._15, 1590_._268_._peg_._1900